Pathway: Sulfur cycle - Planktothrix pseudagardhii
KEGG pathway ppsu01320
Organism: Planktothrix pseudagardhii (Prokaryotes > Bacteria > Cyanobacteriota > Planktothrix)
Genes are placed on KEGG's reference pathway by orthology. The organism may not use every step.
Class: Pathway map

Sulfur is one of the six most common chemical elements CHNOPS that constitute living organisms. This map shows a biogeochemical cycle of sulfur compounds and how different microorganisms are responsible for chemical transformations under different environments including atmospheric, hydrospheric and lithospheric environments. Details of chemical reactions and responsible enzymes are shown in map00920 for Sulfur metabolism. Here chemical transformations are represented by KEGG modules, including sulfur reduction from elemental sulfur to hydrogen sulfide by sulfur-reducing bacteria and archaea, sulfide oxidation from hydrogen sulfide to elemental sulfur by sulfur-oxidizing phototrophs, sulfur oxidataion from thiosulfate to sulfate by sulfur-oxidizing chemotrophs, dissimilatory sulfate reduction by sulfate-reducing bacteria and archaea, and assimilatory sulfate reduction by both prokaryotes and eukaryotes excluding animals.

## Assimilatory sulfate reduction, sulfate => H2S (module M00176, complete in this genome)
Step 1: Sulfate => Adenylyl sulfate. ATP + Sulfate <=> Diphosphate + Adenylyl sulfate (R00529, EC 2.7.7.4). Catalysed by sulfate adenylyltransferase: sat (NO713_02037).
Step 2: Adenylyl sulfate => 3'-Phosphoadenylyl sulfate. ATP + Adenylyl sulfate <=> ADP + 3'-Phosphoadenylyl sulfate (R00509, EC 2.7.1.25). Catalysed by adenylylsulfate kinase: cysC (NO713_02440).
Step 3: 3'-Phosphoadenylyl sulfate => Sulfite. Thioredoxin + 3'-Phosphoadenylyl sulfate <=> Thioredoxin disulfide + Sulfite + Adenosine 3',5'-bisphosphate (R02021, EC 1.8.4.8). Catalysed by phosphoadenosine phosphosulfate reductase: cysH (NO713_05535).
Step 4: Sulfite => Hydrogen sulfide. Hydrogen sulfide + 6 Oxidized ferredoxin + 3 H2O <=> Sulfite + 6 Reduced ferredoxin + 6 H+ (R00859, EC 1.8.7.1). Catalysed by sulfite reductase (ferredoxin): sir (NO713_05608).

## Further reactions
Hydrogen sulfide => L-Cysteine. O-Acetyl-L-serine + Hydrogen sulfide <=> L-Cysteine + Acetate (R00897, EC 2.5.1.47). Catalysed by cysteine synthase: cys-17 (NO713_05398), cysK (NO713_05687).

## Modules complete in this genome
Cysteine biosynthesis, serine => cysteine (M00021)
Assimilatory sulfate reduction, sulfate => H2S (M00176)
